One subsystem of AGORA2 Bacteroides xylanisolvens CL03T12C04, a genome-scale metabolic model of Bacteroides xylanisolvens CL03T12C04, version 2.01: 4 reactions and 14 genes.

reaction | equation | compartment | EC | gene rule | PMID
Oxaloacetate Decarboxylase | H+ + Oxaloacetate -> CO2 + Pyruvate | cytosol | 1.1.1.38, 1.1.1.40, 4.1.1.-, 4.1.1.3 | HMPREF1074_RS02345 or (HMPREF1074_RS11225 or HMPREF1074_RS02340) or (HMPREF1074_RS02275 or HMPREF1074_RS20575 or HMPREF1074_RS02335) | -
ATP:(R)-Glycerate 3-Phosphotransferase Ec:2.7.1.31 | ATP + D-glycerate -> 3-Phospho-D-glycerate + ADP + H+ | cytosol | 2.7.1.31 | (HMPREF1074_RS21860 or WP_008020668.1 or HMPREF1074_RS11120 or WP_008023174.1 or HMPREF1074_RS04740 or HMPREF1074_RS12005) or HMPREF1074_RS20430 | -
Isocitrate:NADP+ Oxidoreductase (Decarboxylating) Ec:1.1.1.42 | Isocitrate + NADP+ <-> oxalatosuccinate(3-) + H+ + NADPH | cytosol | 1.1.1.42 | HMPREF1074_RS06505 | -
Oxalosuccinate:NADP+ Oxidoreductase (Decarboxylating) Ec:1.1.1.42 | oxalatosuccinate(3-) + H+ -> 2-Oxoglutarate + CO2 | cytosol | 1.1.1.42 | HMPREF1074_RS06505 | -

Genes: HMPREF1074_RS02345, HMPREF1074_RS11225, HMPREF1074_RS02340, HMPREF1074_RS02275, HMPREF1074_RS20575, HMPREF1074_RS02335, HMPREF1074_RS06505, HMPREF1074_RS21860, WP_008020668.1, HMPREF1074_RS11120, WP_008023174.1, HMPREF1074_RS04740, HMPREF1074_RS12005, HMPREF1074_RS20430

Subsystem: Unassigned